One subsystem of AGORA2 Ruminococcaceae nov ERR1022448, a genome-scale metabolic model of Ruminococcaceae nov ERR1022448, version 2.01: 4 reactions and 4 genes.

1. Oxaloacetate Decarboxylase, EC 1.1.1.38, 1.1.1.40, 4.1.1.-, 4.1.1.3
   proton + Oxaloacetate → Carbon dioxide + Pyruvate  (cytosol)
   Genes: ERR1022448.contigs.RAST.CDS.1917 or ERR1022448.contigs.RAST.CDS.1593

2. ATP:(R)-Glycerate 3-Phosphotransferase Ec:2.7.1.31
   ATP + D-glycerate → 3-Phospho-D-glycerate + ADP + proton  (cytosol)
   Genes: ERR1022448.contigs.RAST.CDS.1715

3. Isocitrate:NADP+ Oxidoreductase (Decarboxylating) Ec:1.1.1.42
   Isocitrate + Nicotinamide adenine dinucleotide phosphate ⇌ oxalatosuccinate(3-) + proton + Nicotinamide adenine dinucleotide phosphate - reduced  (cytosol)
   Genes: ERR1022448.contigs.RAST.CDS.2217

4. Oxalosuccinate:NADP+ Oxidoreductase (Decarboxylating) Ec:1.1.1.42
   oxalatosuccinate(3-) + proton → 2-Oxoglutarate + Carbon dioxide  (cytosol)
   Genes: ERR1022448.contigs.RAST.CDS.2217

Genes: ERR1022448.contigs.RAST.CDS.1917, ERR1022448.contigs.RAST.CDS.1593, ERR1022448.contigs.RAST.CDS.2217, ERR1022448.contigs.RAST.CDS.1715

Subsystem: Unassigned